AGORA2 Enterococcus faecalis T1: CoA synthesis
Organism: Enterococcus faecalis T1
10 reactions and 15 genes.

reaction | equation | compartment | EC | gene rule | PMID
2 dehydropantoate formaldehyde lyase 3 methyl 2 oxobutanoate forming | 2-Dehydropantoate <=> 3-methyl-2-oxobutanoate + formaldehyde | cytosol | - | EFAG_RS15675 | -
acyl-carrier protein synthase | apoprotein + CoA => acyl carrier protein + H+ + adenosine 3,5-bismonophosphate(4-) | cytosol | 2.7.8.7 | EFAG_RS09540 or (WP_002356916.1 or WP_002385799.1) or (EFAG_RS10410 or WP_002355925.1) | -
2-dehydropantoate 2-reductase | 2-Dehydropantoate + H+ + NADPH => NADP+ + (R)-Pantoate | cytosol | 1.1.1.169 | 565636.4.1765.peg or 565636.4.2590.peg or 565636.4.895.peg | -
Pantothenate Kinase | ATP + (R)-Pantothenate => D-4-Phosphopantothenate + ADP + H+ | cytosol | 2.7.1.33 | 565636.4.1119_7.peg | -
Phosphopantothenate-Cysteine Ligase | D-4-Phosphopantothenate + ATP + L-cysteine => N-((R)-4-Phosphopantothenoyl)-L-cysteine + AMP + H+ + Diphosphate | cytosol | 6.3.2.-, 6.3.2.5 | EFAG_RS12715 | -
Phosphopantothenoylcysteine Decarboxylase | N-((R)-4-Phosphopantothenoyl)-L-cysteine + H+ => CO2 + Pantetheine 4-phosphate | cytosol | 4.1.1.36 | 565636.4.2441.peg | -
Phosphopantetheine Adenylyltransferase (Ec 2.7.7.3) | ATP + H+ + Pantetheine 4-phosphate => Dephospho-CoA + Diphosphate | cytosol | - | 565636.4.2584_15.peg | -
Dephospho Coenzyme A Kinase | ATP + Dephospho-CoA => ADP + CoA + H+ | cytosol | 2.7.1.24 | 565636.4.602_12.peg | -
ATP:Pantothenate 4-Phosphotransferase | ATP + pantetheine <=> ADP + H+ + Pantetheine 4-phosphate | cytosol | 2.7.1.33 | 565636.4.1119_7.peg | -
(R)-4-Phosphopantothenate:L-Cysteine Ligase Ec:6.3.2.5 | D-4-Phosphopantothenate + CTP + L-cysteine => N-((R)-4-Phosphopantothenoyl)-L-cysteine + CMP + H+ + Diphosphate | cytosol | 6.3.2.5 | 565636.4.2442.peg | -